bigg_universe (cdanielmachado/carveme): Glycine, serine, alanine, and threonine metabolism
Organism: an organism or community that the file does not name
13 reactions.
The model file names no subsystems; reactions are grouped by the subsystem or pathway that their identifiers have in BiGG, VMH, KEGG or MetaCyc, so a group may be only a fragment of its pathway.

1. Acetylation of Homoserine
   Acetyl-CoA + L-Homoserine ⇌ Acetylhomoserine + Coenzyme A + H+  (mitochondria)

2. Acetylation of Glycine
   Acetyl-CoA + Glycine ⇌ Acetyl-Glycine + Coenzyme A + H+  (mitochondria)

3. Formation of Hexanoyl-Glycine
   Glycine + Hexanoyl-CoA (n-C6:0CoA) ⇌ Coenzyme A + H+ + Hexanoyl-Glycine  (cytosol)

4. N, N-Dimethylglycine:Electron-Transfer Flavoprotein Oxidoreductase (Demethylating)
   Formaldehyde + H+ + Nicotinamide adenine dinucleotide phosphate - reduced + Sarcosine ⇌ N,N-Dimethylglycine + H2O + Nicotinamide adenine dinucleotide phosphate  (cytosol)

5. Formation of Propionyl-Glycine
   Glycine + Propanoyl-CoA ⇌ Coenzyme A + H+ + Propionyl-Glycine  (mitochondria)

6. Glycine N-Acyltransferase
   3-Methylbut-2-enoyl-CoA + Glycine ⇌ 3-methylcrotonoylglycine + Coenzyme A + H+  (mitochondria)

7. RE2117
   C20:4-CoA + Glycine ⇌ N-arachidonoylglycinate + Coenzyme A + H+  (mitochondria)

8. Glycine N-Acyltransferase, EC 2.3.1.13
   Glycine + Isovaleryl-CoA ⇌ Isovalerylglycine + Coenzyme A + H+  (mitochondria)

9. Glycine N-Acyltransferase
   2-Methylbutanoyl-CoA + Glycine ⇌ 2-methylbutyrylglycine + Coenzyme A + H+  (mitochondria)

10. Glycine N-Acyltransferase
   Glycine + Isobutyryl-CoA ⇌ Isobutyrylglycine + Coenzyme A + H+  (mitochondria)

11. Formation of Suberyl-Glycine
   Glycine + Suberyl-CoA; octadioyl-CoA ⇌ Coenzyme A + H+ + Suberyl-Glycine  (cytosol)

12. Acetylation of Threonine
   Acetyl-CoA + L-Threonine ⇌ Acetyl-Threonine + Coenzyme A + H+  (mitochondria)

13. Formation of Tiglylglycine
   Trans-2-Methylbut-2-enoyl-CoA + Glycine ⇌ Coenzyme A + H+ + Tiglyl Glycine  (mitochondria)